Path2Models BMID000000140882: Pentose phosphate pathway
Organism: Streptococcus pyogenes serotype M1 (strain ATCC BAA-947 / MGAS5005)
25 reactions and 34 genes.
The model assigns no subsystems; reactions are grouped by the KEGG pathway of their KEGG reaction, so a group may be only a fragment of its pathway. Arrows are two-way because the pipeline did not curate directions.

- D-fructofuranose 1,6-bisphosphate(4-) ⇌ D-glyceraldehyde 3-phosphate + glycerone phosphate in the intracellular. D-fructose-1,6-bisphosphate D-glyceraldehyde-3-phosphate-lyase (glycerone-phosphate-forming) (EC 4.1.2.13), encoded by M5005_Spy_1607 or MetaCyc_GHFC_1679_MONOMER.
- H2O + NADP(+) + D-glyceraldehyde 3-phosphate ⇌ 2 H(+) + 3-phospho-D-glycerate + NADPH in the intracellular. D-glyceraldehyde 3-phosphate:NADP+ oxidoreductase (EC 1.2.1.9), encoded by M5005_Spy_1119 or MetaCyc_GHFC_1178_MONOMER.
- pyruvate + D-glyceraldehyde 3-phosphate ⇌ 2-dehydro-3-deoxy-6-phosphonato-D-gluconate(3-) in the intracellular. 2-dehydro-3-deoxy-D-gluconate-6-phosphate D-glyceraldehyde-3-phosphate-lyase (EC 4.1.2.-, 4.1.2.14), encoded by M5005_Spy_0527 or MetaCyc_GHFC_582_MONOMER.
- H(+) + 2-dehydro-3-deoxy-6-phosphonato-D-gluconate(3-) + ADP ⇌ ATP + 2-dehydro-3-deoxy-D-gluconate in the intracellular. ATP:2-dehydro-3-deoxy-D-gluconate 6-phosphotransferase (EC 2.7.1.45), encoded by M5005_Spy_0526 or MetaCyc_GHFC_581_MONOMER.
- H2O + 2-dehydro-3-deoxy-6-phosphonato-D-gluconate(3-) ⇌ 6-phosphonatooxy-D-gluconate in the intracellular. 6-Phospho-D-gluconate hydro-lyase(2-dehydro-3-deoxy-6-phospho-D-gluconate-forming) (EC 4.2.1.12), no gene assigned.
- H2O + 6-O-phosphono-D-glucono-1,5-lactone ⇌ H(+) + 6-phosphonatooxy-D-gluconate in the intracellular. 6-Phospho-D-glucono-1,5-lactone lactonohydrolase (EC 3.1.1.31), no gene assigned.
- CO(2) + D-ribulose 5-phosphate(2-) + NADPH ⇌ 6-phosphonatooxy-D-gluconate + NADP(+) in the intracellular. 6-phospho-D-gluconate:NADP+ 2-oxidoreductase (decarboxylating) (EC 1.1.1.-, 1.1.1.44), no gene assigned.
- H(+) + 6-phosphonatooxy-D-gluconate + ADP ⇌ ATP + D-gluconate in the intracellular. ATP:D-Gluconate 6-phosphotransferase (EC 2.7.1.12), encoded by MetaCyc_GHFC_1452_MONOMER.
- H2O + D-glucono-1,5-lactone ⇌ H(+) + D-gluconate in the intracellular. D-Glucono-1,5-lactone lactonohydrolase (EC 3.1.1.17), no gene assigned.
- H(+) + 6-O-phosphono-D-glucono-1,5-lactone + NADPH ⇌ NADP(+) + beta-D-glucose 6-phosphate(2-) in the intracellular. D-glucose-6-phosphate:NADP+ 1-oxidoreductase (EC 1.1.1.49), no gene assigned.
- alpha-D-glucose 6-phosphate(2-) ⇌ beta-D-glucose 6-phosphate(2-) in the intracellular. alpha-D-Glucose 6-phosphate ketol-isomerase (EC 5.1.3.15, 5.3.1.9), encoded by M5005_Spy_0185.
- D-glyceraldehyde 3-phosphate + acetaldehyde ⇌ 2-deoxy-D-ribofuranose 5-phosphate(2-) in the intracellular. 2-deoxy-D-ribose-5-phosphate acetaldehyde-lyase (D-glyceraldehyde-3-phosphate-forming) (EC 4.1.2.4), encoded by M5005_Spy_1585 or MetaCyc_GHFC_1657_MONOMER.
- 2-deoxy-alpha-D-ribose 1-phosphate(2-) ⇌ 2-deoxy-D-ribofuranose 5-phosphate(2-) in the intracellular. 2-deoxy-D-ribose 1-phosphate 1,5-phosphomutase (EC 5.4.2.7), encoded by M5005_Spy_0696 or MetaCyc_GHFC_752_MONOMER.
- sedoheptulose 7-phosphate(2-) + D-glyceraldehyde 3-phosphate ⇌ D-xylulose 5-phosphate(2-) + D-ribose 5-phosphate in the intracellular. Sedoheptulose-7-phosphate:D-glyceraldehyde-3-phosphate glycolaldehyde transferase (EC 2.2.1.1), encoded by M5005_Spy_1375 or MetaCyc_GHFC_1446_MONOMER.
- H(+) + AMP + 5-phosphoribosyl diphosphate ⇌ ATP + D-ribose 5-phosphate in the intracellular. ATP:D-ribose-5-phosphate diphosphotransferase (EC 2.7.6.1), encoded by M5005_Spy_0018 or M5005_Spy_0845 or MetaCyc_GHFC_52_MONOMER or MetaCyc_GHFC_904_MONOMER.
- alpha-D-ribose 1-phosphate(2-) ⇌ D-ribose 5-phosphate in the intracellular. D-Ribose 1,5-phosphomutase (EC 5.4.2.2, 5.4.2.7), encoded by M5005_Spy_0696 or M5005_Spy_0938 or MetaCyc_GHFC_752_MONOMER.
- D-ribulose 5-phosphate(2-) ⇌ D-ribose 5-phosphate in the intracellular. D-ribose-5-phosphate aldose-ketose-isomerase (EC 5.3.1.20, 5.3.1.6), encoded by M5005_Spy_0695 or MetaCyc_GHFC_751_MONOMER.
- D-xylulose 5-phosphate(2-) ⇌ D-ribulose 5-phosphate(2-) in the intracellular. D-Ribulose-5-phosphate 3-epimerase (EC 5.1.3.1), encoded by M5005_Spy_0224 or MetaCyc_GHFC_274_MONOMER.
- D-xylulose 5-phosphate(2-) + D-erythrose 4-phosphate(2-) ⇌ D-glyceraldehyde 3-phosphate + beta-D-fructofuranose 6-phosphate(2-) in the intracellular. D-Fructose 6-phosphate:D-glyceraldehyde-3-phosphate glycolaldehyde transferase (EC 2.2.1.1), encoded by M5005_Spy_1375 or MetaCyc_GHFC_1446_MONOMER.
- D-erythrose 4-phosphate(2-) + beta-D-fructofuranose 6-phosphate(2-) ⇌ sedoheptulose 7-phosphate(2-) + D-glyceraldehyde 3-phosphate in the intracellular. sedoheptulose-7-phosphate:D-glyceraldehyde-3-phosphate glyceronetransferase (EC 2.2.1.2), encoded by M5005_Spy_1376 or M5005_Spy_1661 or MetaCyc_GHFC_1447_MONOMER or MetaCyc_GHFC_1740_MONOMER or MetaCyc_GHFC_1822_MONOMER.
- H2O + acetyl phosphate(2-) + D-glyceraldehyde 3-phosphate ⇌ D-xylulose 5-phosphate(2-) + phosphate in the intracellular. D-Xylulose 5-phosphate D-glyceraldehyde-3-phosphate-lyase (adding phosphate; acetyl-phosphate-forming) (EC 4.1.2.22, 4.1.2.9), no gene assigned.
- H(+) + D-fructofuranose 1,6-bisphosphate(4-) + ADP ⇌ ATP + beta-D-fructofuranose 6-phosphate(2-) in the intracellular. ATP:D-fructose-6-phosphate 1-phosphotransferase (EC 2.7.1.11), encoded by M5005_Spy_0989 or MetaCyc_GHFC_1048_MONOMER.
- beta-D-fructofuranose 6-phosphate(2-) ⇌ alpha-D-glucose 6-phosphate(2-) in the intracellular. alpha-D-Glucose 6-phosphate ketol-isomerase (EC 5.3.1.9), encoded by M5005_Spy_0185 or MetaCyc_GHFC_235_MONOMER.
- H2O + D-fructofuranose 1,6-bisphosphate(4-) ⇌ beta-D-fructofuranose 6-phosphate(2-) + phosphate in the intracellular. D-Fructose-1,6-bisphosphate 1-phosphohydrolase (EC 3.1.3.11), encoded by M5005_Spy_0989 or MetaCyc_GHFC_1464_MONOMER.
- H(+) + AMP + D-fructofuranose 1,6-bisphosphate(4-) ⇌ ADP + beta-D-fructofuranose 6-phosphate(2-) in the intracellular. ADP:D-fructose-6-phosphate 1-phosphotransferase (EC 2.7.1.146), encoded by M5005_Spy_0989.

Genes: M5005_Spy_1607, MetaCyc_GHFC_1679_MONOMER, M5005_Spy_0989, MetaCyc_GHFC_1048_MONOMER, M5005_Spy_0185, MetaCyc_GHFC_235_MONOMER, M5005_Spy_1119, MetaCyc_GHFC_1178_MONOMER, M5005_Spy_0527, MetaCyc_GHFC_582_MONOMER, M5005_Spy_0696, MetaCyc_GHFC_752_MONOMER, M5005_Spy_1585, MetaCyc_GHFC_1657_MONOMER, M5005_Spy_0018, M5005_Spy_0845, MetaCyc_GHFC_52_MONOMER, MetaCyc_GHFC_904_MONOMER, M5005_Spy_0938, M5005_Spy_1375, MetaCyc_GHFC_1446_MONOMER, M5005_Spy_0695, MetaCyc_GHFC_751_MONOMER, M5005_Spy_0224, MetaCyc_GHFC_274_MONOMER, M5005_Spy_0526, MetaCyc_GHFC_581_MONOMER, M5005_Spy_1376, M5005_Spy_1661, MetaCyc_GHFC_1447_MONOMER, MetaCyc_GHFC_1740_MONOMER, MetaCyc_GHFC_1822_MONOMER, MetaCyc_GHFC_1464_MONOMER, MetaCyc_GHFC_1452_MONOMER